One subsystem of output_orthofinder_from_CFT073 (PaulineGHG/aucomana), a genome-scale metabolic model of an organism or community that the file does not name: 3 reactions and 4 genes.

1. Menaquinone-specific isochorismate synthase
   chorismate <-> isochorismate  (cytosol)
   Genes: (LF82_0565) or (LF82_1315)

2. Isochorismatase
   H2O + isochorismate -> pyruvate + (2S,3S)-2,3-dihydroxy-2,3-dihydrobenzoate  (cytosol)
   Genes: LF82_0564

3. 2,3-dihydro-2,3-dihydroxybenzoate dehydrogenase
   (2S,3S)-2,3-dihydroxy-2,3-dihydrobenzoate + NAD+ -> 2,3-dihydroxybenzoate + NADH + H+  (cytosol)
   Genes: LF82_0563

Subsystem: 2,3-dihydroxybenzoate biosynthesis